Cysteine and methionine metabolism in Thermus oshimai
Subsystem of 56957.0 (lanl/friendlyNets), a genome-scale metabolic model of Thermus oshimai. It holds 22 reactions and 14 genes.
The model file names no subsystems; reactions are grouped by the subsystem or pathway that their identifiers have in BiGG, VMH, KEGG or MetaCyc, so a group may be only a fragment of its pathway.

1. acetyl-CoA:L-serine O-acetyltransferase (rxn00423_c0), EC 2.3.1.30
   Acetyl-CoA + L-Serine => CoA + O-Acetyl-L-serine  (cytosol)
   Genes: AFV75324.1

2. O3-acetyl-L-serine:hydrogen-sulfide 2-amino-2-carboxyethyltransferase (rxn00649_c0), EC 2.5.1.47, 2.5.1.65
   H2S + O-Acetyl-L-serine => Acetate + L-Cysteine  (cytosol)
   Genes: AFV77169.1

3. O-Acetyl-L-homoserine succinate-lyase (adding cysteine) (rxn02302_c0), EC 2.5.1.48
   L-Cysteine + O-Acetyl-L-homoserine <=> Acetate + H+ + Cystathionine  (cytosol)
   Genes: AFV75897.1

4. RXN-721 (rxn28338_c0)
   L-Cysteine + O-Acetyl-L-homoserine <=> (2R)-2-azaniumyl-4-{[(2R)-2-azaniumyl-2-carboxylatoethyl]sulfanyl}butanoate + Acetate + H+  (cytosol)
   Genes: AFV75897.1

5. O-Succinyl-L-homoserine succinate-lyase (adding cysteine) (rxn15395_c0), EC 2.5.1.48, 4.2.99.9
   L-Cysteine + O-Succinyl-L-homoserine <=> Succinate + H+ + (2R)-2-azaniumyl-4-{[(2R)-2-azaniumyl-2-carboxylatoethyl]sulfanyl}butanoate  (cytosol)
   Genes: AFV76551.1 or AFV76124.1 or AFV75897.1

6. L-cystathionine L-homocysteine-lyase (deaminating; pyruvate-forming) (rxn15166_c0), EC 4.4.1.8
   H2O + (2R)-2-azaniumyl-4-{[(2R)-2-azaniumyl-2-carboxylatoethyl]sulfanyl}butanoate => NH3 + Pyruvate + Homocysteine  (cytosol)

7. 5-Methyltetrahydrofolate:L-homocysteine S-methyltransferase (rxn00693_c0), EC 2.1.1.13
   Homocysteine + 5-Methyltetrahydrofolate <=> L-Methionine + Tetrahydrofolate  (cytosol)
   Genes: AFV76379.1

8. ATP:L-methionine S-adenosyltransferase (rxn00126_c0), EC 2.5.1.6
   L-Methionine + H2O + ATP => Phosphate + PPi + S-Adenosyl-L-methionine + H+  (cytosol)
   Genes: AFV75462.1

9. S-adenosyl-L-methionine carboxy-lyase [(5-deoxy-5-adenosyl)(3-aminopropyl)methylsulfonium-forming] (rxn00127_c0), EC 4.1.1.50
   S-Adenosyl-L-methionine + H+ => CO2 + S-Adenosylmethioninamine  (cytosol)
   Genes: AFV75664.1

10. S-Adenosylmethioninamine:putrescine 3-aminopropyltransferase (rxn01406_c0), EC 2.5.1.16
   S-Adenosylmethioninamine + Putrescine => H+ + 5-Methylthioadenosine + Spermidine  (cytosol)
   Genes: AFV75663.1

11. Methylthioadenosine methylthioribohydrolase (rxn01021_c0), EC 3.2.2.16, 3.2.2.9
   5-Methylthioadenosine + H2O <=> Adenine + 5-Methylthio-D-ribose  (cytosol)
   Genes: AFV75716.1 and AFV75716.1

12. S-Adenosyl-L-homocysteine homocysteinylribohydrolase (rxn00143_c0), EC 3.2.2.9
   H2O + S-Adenosyl-homocysteine <=> Adenine + S-Ribosylhomocysteine  (cytosol)
   Genes: AFV75716.1

13. L-Cysteine:2-oxoglutarate aminotransferase (rxn00647_c0), EC 2.6.1.1, 2.6.1.3
   2-Oxoglutarate + L-Cysteine <=> Mercaptopyruvate + L-Glutamate  (cytosol)
   Genes: AFV76003.1 or AFV75278.1

14. 3-Mercaptopyruvate:cyanide sulfurtransferase (rxn02229_c0), EC 2.8.1.2
   Sulfite + Mercaptopyruvate => Pyruvate + H2S2O3  (cytosol)

15. O-acetyl-L-homoserine acetate-lyase (L-homocysteine forming) (rxn06078_c0)
   O-Acetyl-L-homoserine + H2S2O3 + trdrd => Acetate + H+ + Sulfite + Homocysteine + trdox  (cytosol)
   Genes: AFV76551.1 or AFV76124.1

16. L-cysteine:2-oxoglutarate aminotransferase (rxn15091_c0), EC 2.6.1.1
   2-Oxoglutarate + L-Cysteine => D-Glutamate + Mercaptopyruvate  (cytosol)

17. 5-Methylthio-5-deoxy-D-ribose-1-phosphate ketol-isomerase (rxn03057_c0), EC 5.3.1.23
   methylthioribose-1-phosphate <=> methylthioribulose-1-phosphate  (cytosol)
   Genes: AFV75860.1

18. O4-succinyl-L-homoserine:hydrogen sulfide S-(3-amino-3-carboxypropyl)transferase (rxn05957_c0), EC 2.5.1.-, 2.5.1.48
   O-Succinyl-L-homoserine + H2S => Succinate + Homocysteine  (cytosol)
   Genes: AFV76551.1 or AFV76124.1 or AFV75897.1

19. O-Succinyl-L-homoserine succinate-lyase (deaminating; 2-oxobutanoate-forming) (rxn00740_c0), EC 2.5.1.48, 4.3.1.-
   H2O + O-Succinyl-L-homoserine => 2-Oxobutyrate + NH3 + Succinate + H+  (cytosol)
   Genes: AFV75897.1

20. Acetyl-CoA:L-homoserine O-acetyltransferase (rxn01303_c0), EC 2.3.1.31
   Acetyl-CoA + L-Homoserine => CoA + O-Acetyl-L-homoserine  (cytosol)
   Genes: AFV76125.1

21. O-acetyl-L-homoserine:hydrogen sulfide S-(3-amino-3-carboxypropyl)transferase (rxn00952_c0), EC 2.5.1.49, 4.2.99.10
   H2S + O-Acetyl-L-homoserine => Acetate + Homocysteine  (cytosol)
   Genes: AFV76551.1 or AFV76124.1

22. S-Adenosyl-L-homocysteine hydrolase (rxn00141_c0), EC 3.3.1.1
   H2O + S-Adenosyl-homocysteine => Homocysteine + Adenosine  (cytosol)

Genes: AFV75324.1, AFV75716.1, AFV77169.1, AFV75860.1, AFV76551.1, AFV76124.1, AFV75897.1, AFV75462.1, AFV76003.1, AFV75278.1, AFV76125.1, AFV76379.1, AFV75663.1, AFV75664.1